ReconX (opencobra/cobratoolbox): Fatty acid activation
Organism: an organism or community that the file does not name
37 reactions and 16 genes.

- ATP(4-) + CoA + myristate → AMP + diphosphate(3-) + Tetradecanoyl-CoA (n-C14:0CoA) in the cytosol. FACOAL140i (EC 6.2.1.3), encoded by '2181.1'.
- ATP(4-) + CoA + pentadecanoate ⇌ AMP + diphosphate(3-) + pentadecanoyl Coenzyme A in the cytosol. Fatty-acid--CoA ligase (EC 6.2.1.3), encoded by '(22305.2) or (2182.1) or (2180.1) or (2181.2) or (2181.1) or (22305.1)'. PMID 15292367.
- ATP(4-) + CoA + palmitoleate ⇌ AMP + diphosphate(3-) + Hexadecenoyl-CoA (n-C16:1CoA) in the cytosol. Fatty acid  CoA ligase  hexadecenoate (EC 6.2.1.3), encoded by '2180.1'. PMID 15292367.
- ATP(4-) + CoA + margarate ⇌ AMP + diphosphate(3-) + heptadecanoyl coa in the cytosol. Fatty-acid--CoA ligase (EC 6.2.1.3), encoded by '(22305.2) or (2182.1) or (2180.1) or (2181.2) or (2181.1) or (22305.1)'. PMID 15292367.
- ATP(4-) + CoA + trans-vaccenate ⇌ AMP + diphosphate(3-) + vaccenyl coenzyme A in the cytosol. Fatty-acid--CoA ligase (EC 6.2.1.3), encoded by '2180.1'. PMID 15292367.
- ATP(4-) + CoA + elaidate ⇌ AMP + diphosphate(3-) + trans-Octadec-2-enoyl-CoA in the cytosol. Fatty-acid--CoA ligase (EC 6.2.1.3), encoded by '2180.1'. PMID 15292367.
- ATP(4-) + CoA + linoleate ⇌ AMP + diphosphate(3-) + linoleic coenzyme A in the cytosol. Linoleic acid:CoA ligase (AMP-forming) (EC 6.2.1.3), encoded by '2180.1'. PMID 15292367.
- ATP(4-) + CoA + linoelaidic acid (all trans C18:2) ⇌ AMP + diphosphate(3-) + linoelaidyl coenzyme A in the cytosol. Fatty-acid--CoA ligase (EC 6.2.1.3), encoded by '2180.1'. PMID 15292367.
- ATP(4-) + CoA + gamma-linolenate ⇌ AMP + diphosphate(3-) + gamma-linolenoyl-CoA in the cytosol. Gamma-Linolenic acid:CoA ligase (AMP-forming) (EC 6.2.1.3), encoded by '2180.1'. PMID 15292367.
- ATP(4-) + CoA + alpha-linolenate ⇌ AMP + diphosphate(3-) + alpha-Linolenoyl-CoA in the cytosol. Alpha-Linolenic acid:CoA ligase (AMP-forming) (EC 6.2.1.3), encoded by '2180.1'. PMID 15292367.
- ATP(4-) + CoA + stearidonic acid C18:4, n-3 ⇌ AMP + diphosphate(3-) + stearidonyl coenzyme A in the cytosol. Fatty-acid--CoA ligase (EC 6.2.1.3), encoded by '2180.1'. PMID 15292367.
- ATP(4-) + CoA + arachidate ⇌ AMP + diphosphate(3-) + arachidyl coenzyme A in the cytosol. Fatty-acid--CoA ligase (EC 6.2.1.3), encoded by '2180.1'. PMID 15292367.
- ATP(4-) + CoA + dihomo-gamma-linolenic acid (n-6) ⇌ AMP + diphosphate(3-) + dihomo-gamma-linolenyl coenzyme A in the cytosol. Fatty-acid--CoA ligase (EC 6.2.1.3), encoded by '2180.1'. PMID 15292367.
- ATP(4-) + CoA + arachidonate ⇌ AMP + diphosphate(3-) + C20:4-CoA in the cytosol. Fatty-acid--CoA ligase (EC 6.2.1.3), encoded by '2180.1'. PMID 15292367. rev version  so additional rxn doesn't need to be added to "unload" AA NJ
- ATP(4-) + CoA + eicosatetranoic acid ⇌ AMP + diphosphate(3-) + eicosatetranoyl coenzyme A in the cytosol. Fatty-acid--CoA ligase (EC 6.2.1.3), encoded by '2180.1'. PMID 15292367. rev version  so additional rxn doesn't need to be added to "unload" AA alternate to arachidonic acid (n-3 rather than n-6) NJ
- ATP(4-) + CoA + timnodonic acid C20:5, n-3 ⇌ AMP + diphosphate(3-) + timnodonyl coenzyme A in the cytosol. Fatty-acid--CoA ligase (EC 6.2.1.3), encoded by '2180.1'. PMID 15292367.
- ATP(4-) + CoA + phytanate ⇌ AMP + diphosphate(3-) + phytanyl coa in the cytosol. Fatty-acid--CoA ligase (EC 6.2.1.3), encoded by '11001.1'.
- ATP(4-) + CoA + adrenic acid ⇌ AMP + diphosphate(3-) + adrenyl coenzyme A in the cytosol. Fatty-acid--CoA ligase (EC 6.2.1.3), encoded by '2180.1'. PMID 15292367.
- ATP(4-) + CoA + docosa-4,7,10,13,16-pentaenoic acid ⇌ AMP + diphosphate(3-) + docosa-4,7,10,13,16-pentaenoyl coenzyme A in the cytosol. Fatty-acid--CoA ligase (EC 6.2.1.3), encoded by '2180.1'. PMID 15292367.
- ATP(4-) + CoA + clupanodonic acid ⇌ AMP + diphosphate(3-) + clupanodonyl CoA in the cytosol. Fatty-acid--CoA ligase (EC 6.2.1.3), encoded by '2180.1'. PMID 15292367.
- ATP(4-) + CoA + cervonic acid, C22:6 n-3 ⇌ AMP + diphosphate(3-) + cervonyl coenzyme A in the cytosol. Fatty-acid--CoA ligase (EC 6.2.1.3), encoded by '2180.1'. PMID 15292367.
- ATP(4-) + CoA + lignocerate ⇌ AMP + diphosphate(3-) + lignocericyl coenzyme A in the cytosol. Fatty-acid--CoA ligase (EC 6.2.1.3), encoded by '2180.1'. PMID 15292367.
- ATP(4-) + CoA + nervonate ⇌ AMP + diphosphate(3-) + nervonyl coenzyme A in the cytosol. Fatty-acid--CoA ligase (EC 6.2.1.3), encoded by '2180.1'. PMID 15292367.
- ATP(4-) + CoA + tetracosatetraenoic acid n-6 ⇌ AMP + diphosphate(3-) + tetracosatetraenoyl coenzyme A in the cytosol. Fatty-acid--CoA ligase (EC 6.2.1.3), encoded by '2180.1'. PMID 15292367.
- ATP(4-) + CoA + tetracosapentaenoic acid, n-6 ⇌ AMP + diphosphate(3-) + tetracosapentaenoyl coenzyme A, n-6 in the cytosol. Fatty-acid--CoA ligase (EC 6.2.1.3), encoded by '2180.1'. PMID 15292367.
- ATP(4-) + CoA + tetracosapentaenoic acid, n-3 ⇌ AMP + diphosphate(3-) + tetracosapentaenoyl coenzyme A, n-3 in the cytosol. Fatty-acid--CoA ligase (EC 6.2.1.3), encoded by '2180.1'. PMID 15292367.
- ATP(4-) + CoA + tetracosahexaenoic acid, n-3 ⇌ AMP + diphosphate(3-) + tetracosahexaenoyl coenzyme A in the cytosol. Fatty-acid--CoA ligase (EC 6.2.1.3), encoded by '2180.1'. PMID 15292367.
- ATP(4-) + CoA + cerotate ⇌ AMP + diphosphate(3-) + Hexacosanoyl-CoA (n-C26:0CoA) in the cytosol. Fatty-acid--CoA ligase (n-C26:0) (EC 6.2.1.3), encoded by '2180.1'. PMID 15292367. cytoplasmic version -NJ
- ATP(4-) + CoA + palmitate → AMP + diphosphate(3-) + Palmitoyl-CoA (n-C16:0CoA) in the cytosol. FACOAL160i (EC 6.2.1.3), encoded by '(2181.2) or (22305.2) or (51703.1) or (22305.1) or (2180.1) or (2181.1)'. PMID 1531127. TV catalyzed by acyl-CoA synthetases
- ATP(4-) + CoA + stearate → AMP + diphosphate(3-) + Stearoyl-CoA (n-C18:0CoA) in the cytosol. FACOAL180i (EC 6.2.1.3), encoded by '(22305.2) or (2181.2) or (51703.1) or (2181.1) or (2180.1) or (22305.1)'. TV catalyzed by acyl-CoA synthetases
- ATP(4-) + CoA + oleate → AMP + diphosphate(3-) + Octadecenoyl-CoA (n-C18:1CoA) in the cytosol. FACOAL181i (EC 6.2.1.3), encoded by '(2180.1) or (2181.2) or (2181.1)'. TV catalyzed by acyl-CoA synthetases
- ATP(4-) + CoA + pristanic acid → AMP + diphosphate(3-) + pristanoyl coa in the cytosol. Fatty-acid--CoA ligase (EC 6.2.1.3), encoded by '11001.1'. PMID 11591435. current models suggest COAL activity occurs on outer peroxisomal membrane NJ
- ATP(4-) + CoA + arachidonate → AMP + diphosphate(3-) + C20:4-CoA in the cytosol. FACOAL204i (EC 6.2.1.3), encoded by '(22305.1) or (2181.2) or (2181.1) or (2180.1) or (22305.2) or (2182.1) or (2182.2)'. PMID 15292367. TV catalyzed by acyl-CoA synthetases
- ATP(4-) + CoA + cervonic acid, C22:6 n-3 → AMP + diphosphate(3-) + cervonyl coenzyme A in the cytosol. FACOAL226i (EC 6.2.1.3), encoded by ''. TV catalyzed by acyl-CoA synthetases
- CoA + ATP(4-) + butyrate → AMP + diphosphate(3-) + Butanoyl-CoA in the mitochondrion. Fatty-acid--CoA ligase (butanoate), mitochondrial (EC 6.2.1.2), encoded by '116285.1'. PMID 11470804, 3297476. JLR changed EC from 6.2.1.3 (long chain fatty-acyl CoA ligase) to 6.2.1.2 (butyrate-CoA ligase) - NCD
- ATP(4-) + CoA + octanoate → AMP + diphosphate(3-) + Octanoyl-CoA (n-C8:0CoA) in the cytosol. FACOAL80i (EC 6.2.1.2), encoded by '(2181.1) or (2181.2)'. JLR Also 6.2.1.3
- 4 H2O + 4 CoA + 4 NAD+ + 3 FAD + trans-Hexadec-2-enoyl-CoA → 4 H+ + 4 NADH + 4 Acetyl-CoA + 3 FADH2 + Octanoyl-CoA (n-C8:0CoA) in the mitochondrion. Beta oxidation  fatty acid (EC 1.3.99.3, 1.1.1.35, 1.1.1.211, 1.3.3.6, 4.2.1.17, 4.2.1.74), encoded by '(34.1) or (35.1)'. _4 rounds of beta ox, 1 loss of degree of unsat -> only 3 fad oxidized c16:1 -> c8:0 4 step FAO lumped for 2 rounds  also includes EC 1.1.1.35, 1.1.1.211, 1.3.3.6, 4.2.1.17, 4.2.1.74 NJ